One subsystem of Arnold2014_fum2_Cntl_Loopless (HAHerrmann/FluxSamplingCol0Fum2), a genome-scale metabolic model of Arabidopsis thaliana: 3 reactions and 10 genes.

- Glyceraldehyde 3-phosphate -> Dihydroxyacetone phosphate in the cytosol. TP isomerase (EC 5.3.1.1), encoded by 2*(TPI or TIM). Closed in the default model.
- Glyceraldehyde 3-phosphate + Dihydroxyacetone phosphate -> Fructose 1,6-bisphosphate in the cytosol. FBP aldolase (EC 4.1.2.13), encoded by 4*(FBA7 or FBA5 or FBA8 or FBA6 or FBA4). Closed in the default model.
- H2O, water + Fructose 1,6-bisphosphate -> Orthophosphate + Fructose 6-phosphate in the cytosol. FBPase_c (EC 3.1.3.11), encoded by 4*(FBP).

Genes: 2*, TPI, TIM, 4*, FBA7, FBA5, FBA8, FBA6, FBA4, FBP

Subsystem: sucrose synthesis, gluconeogenesis, glycolysis